Urea cycle in Ruminococcaceae nov ERR1022448
Subsystem of AGORA2 Ruminococcaceae nov ERR1022448, a genome-scale metabolic model of Ruminococcaceae nov ERR1022448, version 2.01. It holds 5 reactions and 4 genes.

1. N-acetylglutamate synthase, EC 2.3.1.1
   Acetyl-CoA + L-glutamate => N-acetyl-L-glutamate(2-) + CoA + H+  (cytosol)
   Genes: ERR1022448.contigs.RAST.CDS.1125
   MetaNetX MNXR30582

2. N-acetyl-g-glutamyl-phosphate reductase, EC 1.2.1.38
   2-acetamido-5-oxopentanoate + NADP+ + phosphate <=> N-acetyl-L-gamma-glutamyl phosphate(3-) + H+ + NADPH  (cytosol)
   Genes: ERR1022448.contigs.RAST.CDS.1126
   MetaNetX MNXR571

3. L-Glutamate 5-Semialdehyde Dehydratase (Spontaneous)
   L-Glutamate 5-semialdehyde => 1-Pyrroline-5-carboxylate + H2O + H+  (cytosol)
   Rhea 28237; KEGG R03314; MetaNetX MNXR99897

4. ornithine carbamoyltransferase, EC 2.1.3.3
   Carbamoyl phosphate + Ornithine <=> L-citrulline + H+ + phosphate  (cytosol)
   Genes: ERR1022448.contigs.RAST.CDS.1121
   MetaNetX MNXR51003

5. Spermidine Synthase, EC 2.5.1.16
   S-Adenosylmethioninamine + Putrescine => 5-Methylthioadenosine + H+ + Spermidine  (cytosol)
   Genes: ERR1022448.contigs.RAST.CDS.1400
   KEGG R01920; MetaNetX MNXR95860

Genes: ERR1022448.contigs.RAST.CDS.1125, ERR1022448.contigs.RAST.CDS.1126, ERR1022448.contigs.RAST.CDS.1121, ERR1022448.contigs.RAST.CDS.1400